Male whole body metabolic reconstruction, Harvetta. (Digital-Metabolic-Twin-Centre/gpuGEM): Transport, biofluid (part 3 of 78)
Organism: Homo sapiens
19248 reactions and 3 genes.

550. Exchange of L-Carnitine (from[e] toblood) (Nkcells_EX_crn(e)_[bc])
   L-Carnitine [extracellular space] <=> L-Carnitine [bc]

551. Exchange of L-Carnitine (from[e] toblood) (RBC_EX_crn(e)_[bc])
   L-Carnitine [extracellular space] <=> L-Carnitine [bc]

552. Exchange of L-Carnitine (from[e] toblood) (Liver_EX_crn(e)_[bc])
   L-Carnitine [extracellular space] <=> L-Carnitine [bc]

553. Exchange of L-Carnitine (from[e] toblood) (Spleen_EX_crn(e)_[bc])
   L-Carnitine [extracellular space] <=> L-Carnitine [bc]

554. Exchange of L-Carnitine (from[e] toblood) (Muscle_EX_crn(e)_[bc])
   L-Carnitine [extracellular space] <=> L-Carnitine [bc]

555. Exchange of L-Carnitine (from[e] toblood) (Agland_EX_crn(e)_[bc])
   L-Carnitine [extracellular space] <=> L-Carnitine [bc]

556. Exchange of L-Carnitine (from[e] toblood) (Urinarybladder_EX_crn(e)_[bc])
   L-Carnitine [extracellular space] <=> L-Carnitine [bc]

557. Colon_EX_crn(e)_[bc]
   L-Carnitine [bc] => L-Carnitine [extracellular space]

558. L-Cysteine exchange (frombloodto[e] (sIEC_EX_cys_L(e)_[bc])
   L-Cysteine [extracellular space] => L-Cysteine [bc] Closed in the default model.

559. Exchange of L-Cysteine (from[e] toblood) (Liver_EX_cys_L(e)_[bc])
   L-Cysteine [extracellular space] <=> L-Cysteine [bc]

560. Exchange of L-Cysteine (frombloodto[e] (Pancreas_EX_cys_L(e)_[bc])
   L-Cysteine [bc] => L-Cysteine [extracellular space]

561. Exchange of L-Cysteine (frombloodto[e] (Kidney_EX_cys_L(e)_[bc])
   L-Cysteine [bc] => L-Cysteine [extracellular space]

562. Exchange of L-Cysteine (from[e] toblood) (Kidney_EX_cys_L(e)_[u])
   L-Cysteine [extracellular space] => L-Cysteine [compartment u]

563. Exchange of L-Cysteine (from[e] toblood) (Spleen_EX_cys_L(e)_[bc])
   L-Cysteine [extracellular space] <=> L-Cysteine [bc]

564. Exchange of L-Cysteine (from[e] toblood) (Lung_EX_cys_L(e)_[bc])
   L-Cysteine [extracellular space] <=> L-Cysteine [bc]

565. Exchange of L-Cysteine (from[e] toblood) (Muscle_EX_cys_L(e)_[bc])
   L-Cysteine [extracellular space] <=> L-Cysteine [bc]

566. Exchange of L-Cysteine (from[e] toblood) (Skin_EX_cys_L(e)_[bc])
   L-Cysteine [extracellular space] <=> L-Cysteine [bc]

567. Exchange of L-Cysteine (from[e] toblood) (Adipocytes_EX_cys_L(e)_[bc])
   L-Cysteine [extracellular space] <=> L-Cysteine [bc]

568. Exchange of L-Cysteine (from[e] toblood) (Retina_EX_cys_L(e)_[bc])
   L-Cysteine [extracellular space] <=> L-Cysteine [bc]

569. Exchange of L-Cysteine (from[e] toblood) (Heart_EX_cys_L(e)_[bc])
   L-Cysteine [extracellular space] <=> L-Cysteine [bc]

570. Exchange of L-Cysteine (from[e] toblood) (Agland_EX_cys_L(e)_[bc])
   L-Cysteine [extracellular space] <=> L-Cysteine [bc]

571. Exchange of L-Cysteine (from[e] toblood) (Urinarybladder_EX_cys_L(e)_[bc])
   L-Cysteine [extracellular space] <=> L-Cysteine [bc]

572. Exchange of L-Cysteine (from[e] toblood) (Pthyroidgland_EX_cys_L(e)_[bc])
   L-Cysteine [extracellular space] <=> L-Cysteine [bc]

573. Exchange of L-Cysteine (from[e] toblood) (Stomach_EX_cys_L(e)_[bc])
   L-Cysteine [extracellular space] <=> L-Cysteine [bc]

574. Exchange of L-Cysteine (from[e] toblood) (Ovary_EX_cys_L(e)_[bc])
   L-Cysteine [extracellular space] <=> L-Cysteine [bc]

575. Exchange of L-Cysteine (from[e] toblood) (Uterus_EX_cys_L(e)_[bc])
   L-Cysteine [extracellular space] <=> L-Cysteine [bc]

576. Exchange of L-Cysteine (from[e] toblood) (Breast_EX_cys_L(e)_[bc])
   L-Cysteine [extracellular space] <=> L-Cysteine [bc]

577. Exchange of L-Cysteine (from[e] toblood) (Cervix_EX_cys_L(e)_[bc])
   L-Cysteine [extracellular space] <=> L-Cysteine [bc]

578. Exchange of L-Cysteine (from[e] toblood) (CD4Tcells_EX_cys_L(e)_[bc])
   L-Cysteine [extracellular space] <=> L-Cysteine [bc]

579. Exchange of L-Cysteine (from[e] toblood) (Nkcells_EX_cys_L(e)_[bc])
   L-Cysteine [extracellular space] <=> L-Cysteine [bc]

580. Exchange of L-Cysteine (from[e] toblood) (Platelet_EX_cys_L(e)_[bc])
   L-Cysteine [extracellular space] <=> L-Cysteine [bc]

581. BBB_CYS_L[CSF]upt
   L-Cysteine [bc] => L-Cysteine [csf]

582. Exchange of L-Cysteine (from[e] tocerebrospinal fluid) (Brain_EX_cys_L(e)_[csf])
   L-Cysteine [extracellular space] <=> L-Cysteine [csf]

583. Export ofcys_L[csf] from CSF to blood via lyymph (BBB_CYS_L[CSF]exp)
   L-Cysteine [csf] => L-Cysteine [bc]

584. Exchange of L-Cysteine (from[e] toblood) (Bcells_EX_cys_L(e)_[bc])
   L-Cysteine [extracellular space] <=> L-Cysteine [bc]

585. Exchange of L-Cysteine (from[e] toblood) (Monocyte_EX_cys_L(e)_[bc])
   L-Cysteine [extracellular space] <=> L-Cysteine [bc]

586. Colon_EX_cys_L(e)_[bc]
   L-Cysteine [bc] => L-Cysteine [extracellular space]

587. RBC_EX_cys_L(e)_[bc]
   L-Cysteine [extracellular space] <=> L-Cysteine [bc]

588. Gall_EX_cys_L(e)_[bc]
   L-Cysteine [bc] => L-Cysteine [extracellular space]

589. Thyroidgland_EX_cys_L(e)_[bc]
   L-Cysteine [extracellular space] <=> L-Cysteine [bc]

590. Scord_EX_cys_L(e)_[csf]
   L-Cysteine [extracellular space] <=> L-Cysteine [csf]

591. Cytidine exchange (frombloodto[e] (sIEC_EX_cytd(e)_[bc])
   Cytidine [extracellular space] => Cytidine [bc] Closed in the default model.

592. Exchange of Cytidine (from[e] toblood) (Liver_EX_cytd(e)_[bc])
   Cytidine [extracellular space] <=> Cytidine [bc]

593. Exchange of Cytidine (frombloodto[e] (Pancreas_EX_cytd(e)_[bc])
   Cytidine [bc] => Cytidine [extracellular space]

594. Exchange of Cytidine (frombloodto[e] (Kidney_EX_cytd(e)_[bc])
   Cytidine [bc] => Cytidine [extracellular space]

595. Exchange of Cytidine (from[e] toblood) (Kidney_EX_cytd(e)_[u])
   Cytidine [extracellular space] => Cytidine [compartment u]

596. Exchange of Cytidine (from[e] toblood) (Lung_EX_cytd(e)_[bc])
   Cytidine [extracellular space] <=> Cytidine [bc]

597. Exchange of Cytidine (from[e] toblood) (Muscle_EX_cytd(e)_[bc])
   Cytidine [extracellular space] <=> Cytidine [bc]

598. Exchange of Cytidine (from[e] toblood) (Heart_EX_cytd(e)_[bc])
   Cytidine [extracellular space] <=> Cytidine [bc]

599. Exchange of Cytidine (from[e] toblood) (Stomach_EX_cytd(e)_[bc])
   Cytidine [extracellular space] <=> Cytidine [bc]

600. Exchange of Cytidine (from[e] toblood) (Cervix_EX_cytd(e)_[bc])
   Cytidine [extracellular space] <=> Cytidine [bc]

601. Exchange of Cytidine (from[e] toblood) (Nkcells_EX_cytd(e)_[bc])
   Cytidine [extracellular space] <=> Cytidine [bc]

602. Cytidine DeaminaseATPcytidine 5-PhosphotransferaseCytidine Kinase (ATP), MitochondrialCytidine Deaminase, NuclearCytidine Faciliated Transport in CytosolCytidine Transport in via Sodium SymportCytidine Faciliated Transport in MitochondriaCytidine Transport in NucleusCytidine Transport (1:2 Na/Cytd Symport)Cytidine Transport in via Proton Symport, Reversible (BBB) (BBB_CYTD[CSF]upt)
   Cytidine [bc] => Cytidine [csf]

603. Cytidine DeaminaseATPcytidine 5-PhosphotransferaseCytidine Kinase (ATP), MitochondrialCytidine Deaminase, NuclearCytidine Faciliated Transport in CytosolCytidine Transport in via Sodium SymportCytidine Faciliated Transport in MitochondriaCytidine Transport in NucleusCytidine Transport (1:2 Na/Cytd Symport)Cytidine Transport in via Proton Symport, Reversible (BBB) (BBB_CYTD[CSF]exp)
   Cytidine [csf] => Cytidine [bc]

604. Exchange of Cytidine (from[e] toblood) (Spleen_EX_cytd(e)_[bc])
   Cytidine [extracellular space] <=> Cytidine [bc]

605. Colon_EX_cytd(e)_[bc]
   Cytidine [bc] => Cytidine [extracellular space]

606. Exchange of Cytidine (from[e] tocerebrospinal fluid) (Brain_EX_cytd(e)_[csf])
   Cytidine [extracellular space] <=> Cytidine [csf]

607. Deoxyadenosine exchange (frombloodto[e] (sIEC_EX_dad_2(e)_[bc])
   Deoxyadenosine [extracellular space] => Deoxyadenosine [bc] Closed in the default model.

608. Exchange of 2-Deoxyadenosine (frombloodto[e] (Colon_EX_dad_2(e)_[bc])
   Deoxyadenosine [bc] => Deoxyadenosine [extracellular space]

609. Exchange of 2-Deoxyadenosine (frombloodto[e] (Gall_EX_dad_2(e)_[bc])
   Deoxyadenosine [bc] => Deoxyadenosine [extracellular space]

610. Exchange of 2-Deoxyadenosine (frombloodto[e] (Pancreas_EX_dad_2(e)_[bc])
   Deoxyadenosine [bc] => Deoxyadenosine [extracellular space]

611. Exchange of 2-Deoxyadenosine (from[e] toblood) (Spleen_EX_dad_2(e)_[bc])
   Deoxyadenosine [extracellular space] <=> Deoxyadenosine [bc]

612. Exchange of 2-Deoxyadenosine (from[e] toblood) (Lung_EX_dad_2(e)_[bc])
   Deoxyadenosine [extracellular space] <=> Deoxyadenosine [bc]

613. Exchange of 2-Deoxyadenosine (from[e] toblood) (Muscle_EX_dad_2(e)_[bc])
   Deoxyadenosine [extracellular space] <=> Deoxyadenosine [bc]

614. Exchange of 2-Deoxyadenosine (from[e] toblood) (Heart_EX_dad_2(e)_[bc])
   Deoxyadenosine [extracellular space] <=> Deoxyadenosine [bc]

615. Exchange of 2-Deoxyadenosine (from[e] toblood) (Urinarybladder_EX_dad_2(e)_[bc])
   Deoxyadenosine [extracellular space] <=> Deoxyadenosine [bc]

616. Exchange of 2-Deoxyadenosine (from[e] toblood) (Stomach_EX_dad_2(e)_[bc])
   Deoxyadenosine [extracellular space] <=> Deoxyadenosine [bc]

617. Exchange of 2-Deoxyadenosine (from[e] toblood) (Breast_EX_dad_2(e)_[bc])
   Deoxyadenosine [extracellular space] <=> Deoxyadenosine [bc]

618. Exchange of 2-Deoxyadenosine (from[e] toblood) (Bcells_EX_dad_2(e)_[bc])
   Deoxyadenosine [extracellular space] <=> Deoxyadenosine [bc]

619. Exchange of 2-Deoxyadenosine (from[e] toblood) (CD4Tcells_EX_dad_2(e)_[bc])
   Deoxyadenosine [extracellular space] <=> Deoxyadenosine [bc]

620. Exchange of 2-Deoxyadenosine (from[e] toblood) (Nkcells_EX_dad_2(e)_[bc])
   Deoxyadenosine [extracellular space] <=> Deoxyadenosine [bc]

621. Exchange of 2-Deoxyadenosine (from[e] toblood) (Monocyte_EX_dad_2(e)_[bc])
   Deoxyadenosine [extracellular space] <=> Deoxyadenosine [bc]

622. Exchange of 2-Deoxyadenosine (from[e] toblood) (Platelet_EX_dad_2(e)_[bc])
   Deoxyadenosine [extracellular space] <=> Deoxyadenosine [bc]

623. Exchange of 2-Deoxyadenosine (from[e] toblood) (RBC_EX_dad_2(e)_[bc])
   Deoxyadenosine [extracellular space] <=> Deoxyadenosine [bc]

624. Kidney_EX_dad_2(e)_[bc]
   Deoxyadenosine [bc] => Deoxyadenosine [extracellular space]

625. Exchange of 2-Deoxyadenosine (from[e] toblood) (Kidney_EX_dad_2(e)_[u])
   Deoxyadenosine [extracellular space] => Deoxyadenosine [compartment u]

626. BBB_DAD_2[CSF]upt
   Deoxyadenosine [bc] => Deoxyadenosine [csf]

627. Export ofdad_2[csf] from CSF to blood via lyymph (BBB_DAD_2[CSF]exp)
   Deoxyadenosine [csf] => Deoxyadenosine [bc]

628. Exchange of 2-Deoxyadenosine (from[e] toblood) (Skin_EX_dad_2(e)_[bc])
   Deoxyadenosine [extracellular space] <=> Deoxyadenosine [bc]

629. Exchange of 2-Deoxyadenosine (from[e] toblood) (Pthyroidgland_EX_dad_2(e)_[bc])
   Deoxyadenosine [extracellular space] <=> Deoxyadenosine [bc]

630. Liver_EX_dad_2(e)_[bc]
   Deoxyadenosine [extracellular space] <=> Deoxyadenosine [bc]

631. Exchange of 2-Deoxyadenosine (from[e] tocerebrospinal fluid) (Brain_EX_dad_2(e)_[csf])
   Deoxyadenosine [extracellular space] <=> Deoxyadenosine [csf]

632. Scord_EX_dad_2(e)_[csf]
   Deoxyadenosine [extracellular space] <=> Deoxyadenosine [csf]

633. Deoxycytidine exchange (frombloodto[e] (sIEC_EX_dcyt(e)_[bc])
   Deoxycytidine [extracellular space] => Deoxycytidine [bc] Closed in the default model.

634. Exchange of Deoxycytidine (frombloodto[e] (Colon_EX_dcyt(e)_[bc])
   Deoxycytidine [bc] => Deoxycytidine [extracellular space]

635. Exchange of Deoxycytidine (from[e] toblood) (Liver_EX_dcyt(e)_[bc])
   Deoxycytidine [extracellular space] <=> Deoxycytidine [bc]

636. Exchange of Deoxycytidine (frombloodto[e] (Gall_EX_dcyt(e)_[bc])
   Deoxycytidine [bc] => Deoxycytidine [extracellular space]

637. Exchange of Deoxycytidine (frombloodto[e] (Pancreas_EX_dcyt(e)_[bc])
   Deoxycytidine [bc] => Deoxycytidine [extracellular space]

638. Exchange of Deoxycytidine (frombloodto[e] (Kidney_EX_dcyt(e)_[bc])
   Deoxycytidine [bc] => Deoxycytidine [extracellular space]

639. Exchange of Deoxycytidine (from[e] toblood) (Kidney_EX_dcyt(e)_[u])
   Deoxycytidine [extracellular space] => Deoxycytidine [compartment u]

640. Exchange of Deoxycytidine (from[e] toblood) (Spleen_EX_dcyt(e)_[bc])
   Deoxycytidine [extracellular space] <=> Deoxycytidine [bc]

641. Exchange of Deoxycytidine (from[e] toblood) (Muscle_EX_dcyt(e)_[bc])
   Deoxycytidine [extracellular space] <=> Deoxycytidine [bc]

642. Exchange of Deoxycytidine (from[e] toblood) (Adipocytes_EX_dcyt(e)_[bc])
   Deoxycytidine [extracellular space] <=> Deoxycytidine [bc]

643. Exchange of Deoxycytidine (from[e] toblood) (Heart_EX_dcyt(e)_[bc])
   Deoxycytidine [extracellular space] <=> Deoxycytidine [bc]

644. Exchange of Deoxycytidine (from[e] toblood) (Urinarybladder_EX_dcyt(e)_[bc])
   Deoxycytidine [extracellular space] <=> Deoxycytidine [bc]

645. Exchange of Deoxycytidine (from[e] toblood) (Ovary_EX_dcyt(e)_[bc])
   Deoxycytidine [extracellular space] <=> Deoxycytidine [bc]

646. Exchange of Deoxycytidine (from[e] toblood) (Bcells_EX_dcyt(e)_[bc])
   Deoxycytidine [extracellular space] <=> Deoxycytidine [bc]

647. Exchange of Deoxycytidine (from[e] toblood) (CD4Tcells_EX_dcyt(e)_[bc])
   Deoxycytidine [extracellular space] <=> Deoxycytidine [bc]

648. Exchange of Deoxycytidine (from[e] toblood) (Nkcells_EX_dcyt(e)_[bc])
   Deoxycytidine [extracellular space] <=> Deoxycytidine [bc]

649. Exchange of Deoxycytidine (from[e] toblood) (Monocyte_EX_dcyt(e)_[bc])
   Deoxycytidine [extracellular space] <=> Deoxycytidine [bc]

650. Exchange of Deoxycytidine (from[e] toblood) (Agland_EX_dcyt(e)_[bc])
   Deoxycytidine [extracellular space] <=> Deoxycytidine [bc]

651. Exchange of Deoxycytidine (from[e] toblood) (Platelet_EX_dcyt(e)_[bc])
   Deoxycytidine [extracellular space] <=> Deoxycytidine [bc]

652. Deoxycytidine DeaminaseDeoxycytidine Deaminase, NuclearDeoxycytidine Transport via Diffusion (BBB) (BBB_DCYT[CSF]upt)
   Deoxycytidine [bc] => Deoxycytidine [csf]

653. Exchange of Deoxycytidine (from[e] tocerebrospinal fluid) (Brain_EX_dcyt(e)_[csf])
   Deoxycytidine [extracellular space] <=> Deoxycytidine [csf]

654. Deoxycytidine DeaminaseDeoxycytidine Deaminase, NuclearDeoxycytidine Transport via Diffusion (BBB) (BBB_DCYT[CSF]exp)
   Deoxycytidine [csf] => Deoxycytidine [bc]

655. Lung_EX_dcyt(e)_[bc]
   Deoxycytidine [extracellular space] <=> Deoxycytidine [bc]

656. Stomach_EX_dcyt(e)_[bc]
   Deoxycytidine [extracellular space] <=> Deoxycytidine [bc]

657. Deoxyguanosine exchange (frombloodto[e] (sIEC_EX_dgsn(e)_[bc])
   Deoxyguanosine [extracellular space] => Deoxyguanosine [bc] Closed in the default model.

658. Exchange of Deoxyguanosine (from[e] toblood) (Liver_EX_dgsn(e)_[bc])
   Deoxyguanosine [extracellular space] <=> Deoxyguanosine [bc]

659. Exchange of Deoxyguanosine (frombloodto[e] (Pancreas_EX_dgsn(e)_[bc])
   Deoxyguanosine [bc] => Deoxyguanosine [extracellular space]

660. Exchange of Deoxyguanosine (frombloodto[e] (Kidney_EX_dgsn(e)_[bc])
   Deoxyguanosine [bc] => Deoxyguanosine [extracellular space]

661. Exchange of Deoxyguanosine (from[e] toblood) (Kidney_EX_dgsn(e)_[u])
   Deoxyguanosine [extracellular space] => Deoxyguanosine [compartment u]

662. Exchange of Deoxyguanosine (from[e] toblood) (Spleen_EX_dgsn(e)_[bc])
   Deoxyguanosine [extracellular space] <=> Deoxyguanosine [bc]

663. Exchange of Deoxyguanosine (from[e] toblood) (Lung_EX_dgsn(e)_[bc])
   Deoxyguanosine [extracellular space] <=> Deoxyguanosine [bc]

664. Exchange of Deoxyguanosine (from[e] toblood) (Muscle_EX_dgsn(e)_[bc])
   Deoxyguanosine [extracellular space] <=> Deoxyguanosine [bc]

665. Exchange of Deoxyguanosine (from[e] toblood) (Heart_EX_dgsn(e)_[bc])
   Deoxyguanosine [extracellular space] <=> Deoxyguanosine [bc]

666. Exchange of Deoxyguanosine (from[e] toblood) (Agland_EX_dgsn(e)_[bc])
   Deoxyguanosine [extracellular space] <=> Deoxyguanosine [bc]

667. Exchange of Deoxyguanosine (from[e] toblood) (Ovary_EX_dgsn(e)_[bc])
   Deoxyguanosine [extracellular space] <=> Deoxyguanosine [bc]

668. Exchange of Deoxyguanosine (from[e] toblood) (Uterus_EX_dgsn(e)_[bc])
   Deoxyguanosine [extracellular space] <=> Deoxyguanosine [bc]

669. Exchange of Deoxyguanosine (from[e] toblood) (Breast_EX_dgsn(e)_[bc])
   Deoxyguanosine [extracellular space] <=> Deoxyguanosine [bc]

670. Exchange of Deoxyguanosine (from[e] toblood) (Monocyte_EX_dgsn(e)_[bc])
   Deoxyguanosine [extracellular space] <=> Deoxyguanosine [bc]

671. Exchange of Deoxyguanosine (frombloodto[e] (Gall_EX_dgsn(e)_[bc])
   Deoxyguanosine [bc] => Deoxyguanosine [extracellular space]

672. Exchange of Deoxyguanosine (from[e] toblood) (Skin_EX_dgsn(e)_[bc])
   Deoxyguanosine [extracellular space] <=> Deoxyguanosine [bc]

673. Exchange of Deoxyguanosine (from[e] toblood) (Urinarybladder_EX_dgsn(e)_[bc])
   Deoxyguanosine [extracellular space] <=> Deoxyguanosine [bc]

674. Exchange of Deoxyguanosine (from[e] toblood) (Thyroidgland_EX_dgsn(e)_[bc])
   Deoxyguanosine [extracellular space] <=> Deoxyguanosine [bc]

675. Exchange of Deoxyguanosine (from[e] toblood) (Cervix_EX_dgsn(e)_[bc])
   Deoxyguanosine [extracellular space] <=> Deoxyguanosine [bc]

676. Deoyguanosine Transport via DiffusionDeoyguanosine Transport in Mitochondria (BBB) (BBB_DGSN[CSF]upt)
   Deoxyguanosine [bc] => Deoxyguanosine [csf]

677. Exchange of Deoxyguanosine (from[e] tocerebrospinal fluid) (Brain_EX_dgsn(e)_[csf])
   Deoxyguanosine [extracellular space] <=> Deoxyguanosine [csf]

678. Deoyguanosine Transport via DiffusionDeoyguanosine Transport in Mitochondria (BBB) (BBB_DGSN[CSF]exp)
   Deoxyguanosine [csf] => Deoxyguanosine [bc]

679. Colon_EX_dgsn(e)_[bc]
   Deoxyguanosine [bc] => Deoxyguanosine [extracellular space]

680. Dehydroascorbate exchange (frombloodto[e] (sIEC_EX_dhdascb(e)_[bc])
   Dehydroascorbic acid [extracellular space] => Dehydroascorbic acid [bc] Closed in the default model.

681. Exchange of Dehydroascorbide (from[e] toblood) (Liver_EX_dhdascb(e)_[bc])
   Dehydroascorbic acid [extracellular space] <=> Dehydroascorbic acid [bc]

682. Exchange of Dehydroascorbide (from[e] toblood) (Spleen_EX_dhdascb(e)_[bc])
   Dehydroascorbic acid [extracellular space] <=> Dehydroascorbic acid [bc]

683. Transport ofdhdascb[csf] into CSF across blood-brain-barrier (BBB_DHDASCB[CSF]upt)
   Dehydroascorbic acid [bc] => Dehydroascorbic acid [csf]

684. Export ofdhdascb[csf] from CSF to blood via lyymph (BBB_DHDASCB[CSF]exp)
   Dehydroascorbic acid [csf] => Dehydroascorbic acid [bc]

685. Exchange of Dehydroascorbide (from[e] toblood) (Lung_EX_dhdascb(e)_[bc])
   Dehydroascorbic acid [extracellular space] <=> Dehydroascorbic acid [bc]

686. Exchange of Dehydroascorbide (from[e] toblood) (Muscle_EX_dhdascb(e)_[bc])
   Dehydroascorbic acid [extracellular space] <=> Dehydroascorbic acid [bc]

687. Exchange of Dehydroascorbide (from[e] toblood) (Skin_EX_dhdascb(e)_[bc])
   Dehydroascorbic acid [extracellular space] <=> Dehydroascorbic acid [bc]

688. Exchange of Dehydroascorbide (from[e] toblood) (Adipocytes_EX_dhdascb(e)_[bc])
   Dehydroascorbic acid [extracellular space] <=> Dehydroascorbic acid [bc]

689. Exchange of Dehydroascorbide (from[e] toblood) (Retina_EX_dhdascb(e)_[bc])
   Dehydroascorbic acid [extracellular space] <=> Dehydroascorbic acid [bc]

690. Exchange of Dehydroascorbide (from[e] toblood) (Heart_EX_dhdascb(e)_[bc])
   Dehydroascorbic acid [extracellular space] <=> Dehydroascorbic acid [bc]

691. Exchange of Dehydroascorbide (from[e] toblood) (Agland_EX_dhdascb(e)_[bc])
   Dehydroascorbic acid [extracellular space] <=> Dehydroascorbic acid [bc]

692. Exchange of Dehydroascorbide (from[e] toblood) (Urinarybladder_EX_dhdascb(e)_[bc])
   Dehydroascorbic acid [extracellular space] <=> Dehydroascorbic acid [bc]

693. Exchange of Dehydroascorbide (from[e] toblood) (Thyroidgland_EX_dhdascb(e)_[bc])
   Dehydroascorbic acid [extracellular space] <=> Dehydroascorbic acid [bc]

694. Exchange of Dehydroascorbide (from[e] toblood) (Pthyroidgland_EX_dhdascb(e)_[bc])
   Dehydroascorbic acid [extracellular space] <=> Dehydroascorbic acid [bc]

695. Exchange of Dehydroascorbide (from[e] toblood) (Stomach_EX_dhdascb(e)_[bc])
   Dehydroascorbic acid [extracellular space] <=> Dehydroascorbic acid [bc]

696. Exchange of Dehydroascorbide (from[e] toblood) (Ovary_EX_dhdascb(e)_[bc])
   Dehydroascorbic acid [extracellular space] <=> Dehydroascorbic acid [bc]

697. Exchange of Dehydroascorbide (from[e] toblood) (Uterus_EX_dhdascb(e)_[bc])
   Dehydroascorbic acid [extracellular space] <=> Dehydroascorbic acid [bc]

698. Exchange of Dehydroascorbide (from[e] toblood) (Breast_EX_dhdascb(e)_[bc])
   Dehydroascorbic acid [extracellular space] <=> Dehydroascorbic acid [bc]

699. Exchange of Dehydroascorbide (from[e] toblood) (Nkcells_EX_dhdascb(e)_[bc])
   Dehydroascorbic acid [extracellular space] <=> Dehydroascorbic acid [bc]

700. Exchange of Dehydroascorbide (from[e] toblood) (Monocyte_EX_dhdascb(e)_[bc])
   Dehydroascorbic acid [extracellular space] <=> Dehydroascorbic acid [bc]

701. Exchange of Dehydroascorbide (from[e] toblood) (Platelet_EX_dhdascb(e)_[bc])
   Dehydroascorbic acid [extracellular space] <=> Dehydroascorbic acid [bc]

702. Exchange of Dehydroascorbide (from[e] toblood) (RBC_EX_dhdascb(e)_[bc])
   Dehydroascorbic acid [extracellular space] <=> Dehydroascorbic acid [bc]

703. Kidney_EX_dhdascb(e)_[bc]
   Dehydroascorbic acid [bc] => Dehydroascorbic acid [extracellular space]

704. Exchange of Dehydroascorbide (from[e] toblood) (Kidney_EX_dhdascb(e)_[u])
   Dehydroascorbic acid [extracellular space] => Dehydroascorbic acid [compartment u]

705. Colon_EX_dhdascb(e)_[bc]
   Dehydroascorbic acid [bc] => Dehydroascorbic acid [extracellular space]

706. Pancreas_EX_dhdascb(e)_[bc]
   Dehydroascorbic acid [bc] => Dehydroascorbic acid [extracellular space]

707. Cervix_EX_dhdascb(e)_[bc]
   Dehydroascorbic acid [extracellular space] <=> Dehydroascorbic acid [bc]

708. Brain_EX_dhdascb(e)_[csf]
   Dehydroascorbic acid [extracellular space] <=> Dehydroascorbic acid [csf]

709. Scord_EX_dhdascb(e)_[csf]
   Dehydroascorbic acid [extracellular space] <=> Dehydroascorbic acid [csf]

710. Deoxyinosine exchange (frombloodto[e] (sIEC_EX_din(e)_[bc])
   Deoxyinosine [extracellular space] => Deoxyinosine [bc] Closed in the default model.

711. Exchange of Deoxyinosine (from[e] toblood) (Liver_EX_din(e)_[bc])
   Deoxyinosine [extracellular space] <=> Deoxyinosine [bc]

712. Exchange of Deoxyinosine (frombloodto[e] (Pancreas_EX_din(e)_[bc])
   Deoxyinosine [bc] => Deoxyinosine [extracellular space]

713. Exchange of Deoxyinosine (from[e] toblood) (Muscle_EX_din(e)_[bc])
   Deoxyinosine [extracellular space] <=> Deoxyinosine [bc]

714. Exchange of Deoxyinosine (from[e] toblood) (Retina_EX_din(e)_[bc])
   Deoxyinosine [extracellular space] <=> Deoxyinosine [bc]

715. Exchange of Deoxyinosine (from[e] toblood) (Heart_EX_din(e)_[bc])
   Deoxyinosine [extracellular space] <=> Deoxyinosine [bc]

716. Kidney_EX_din(e)_[bc]
   Deoxyinosine [bc] => Deoxyinosine [extracellular space]

717. Exchange of Deoxyinosine (from[e] toblood) (Kidney_EX_din(e)_[u])
   Deoxyinosine [extracellular space] => Deoxyinosine [compartment u]

718. Colon_EX_din(e)_[bc]
   Deoxyinosine [bc] => Deoxyinosine [extracellular space]

719. Lung_EX_din(e)_[bc]
   Deoxyinosine [extracellular space] <=> Deoxyinosine [bc]

720. Deoxyuridine exchange (frombloodto[e] (sIEC_EX_duri(e)_[bc])
   Deoxyuridine [extracellular space] => Deoxyuridine [bc] Closed in the default model.

721. Exchange of Deoxyuridine (frombloodto[e] (Colon_EX_duri(e)_[bc])
   Deoxyuridine [bc] => Deoxyuridine [extracellular space]

722. Exchange of Deoxyuridine (frombloodto[e] (Pancreas_EX_duri(e)_[bc])
   Deoxyuridine [bc] => Deoxyuridine [extracellular space]

723. Exchange of Deoxyuridine (from[e] toblood) (Muscle_EX_duri(e)_[bc])
   Deoxyuridine [extracellular space] <=> Deoxyuridine [bc]

724. Exchange of Deoxyuridine (from[e] toblood) (Adipocytes_EX_duri(e)_[bc])
   Deoxyuridine [extracellular space] <=> Deoxyuridine [bc]

725. Exchange of Deoxyuridine (from[e] toblood) (Heart_EX_duri(e)_[bc])
   Deoxyuridine [extracellular space] <=> Deoxyuridine [bc]

726. Exchange of Deoxyuridine (from[e] toblood) (Agland_EX_duri(e)_[bc])
   Deoxyuridine [extracellular space] <=> Deoxyuridine [bc]

727. Exchange of Deoxyuridine (from[e] toblood) (Uterus_EX_duri(e)_[bc])
   Deoxyuridine [extracellular space] <=> Deoxyuridine [bc]

728. Kidney_EX_duri(e)_[bc]
   Deoxyuridine [bc] => Deoxyuridine [extracellular space]

729. Exchange of Deoxyuridine (from[e] toblood) (Kidney_EX_duri(e)_[u])
   Deoxyuridine [extracellular space] => Deoxyuridine [compartment u]

730. Deoxyuridine Kinase (ATP:Deoxyuridine)Deoxyuridine Kinase (ATP:Deoxyuridine), MitochondrialTransport of Deoxyuridine via_DiffusionTransport of Deoxyuridine, NuclearDeoxyuridine Phosphorylase (BBB) (BBB_DURI[CSF]upt)
   Deoxyuridine [bc] => Deoxyuridine [csf]

731. Deoxyuridine Kinase (ATP:Deoxyuridine)Deoxyuridine Kinase (ATP:Deoxyuridine), MitochondrialTransport of Deoxyuridine via_DiffusionTransport of Deoxyuridine, NuclearDeoxyuridine Phosphorylase (BBB) (BBB_DURI[CSF]exp)
   Deoxyuridine [csf] => Deoxyuridine [bc]

732. Exchange of Deoxyuridine (from[e] toblood) (Spleen_EX_duri(e)_[bc])
   Deoxyuridine [extracellular space] <=> Deoxyuridine [bc]

733. Exchange of Deoxyuridine (from[e] toblood) (Cervix_EX_duri(e)_[bc])
   Deoxyuridine [extracellular space] <=> Deoxyuridine [bc]

734. Liver_EX_duri(e)_[bc]
   Deoxyuridine [extracellular space] <=> Deoxyuridine [bc]

735. Lung_EX_duri(e)_[bc]
   Deoxyuridine [extracellular space] <=> Deoxyuridine [bc]

736. Brain_EX_duri(e)_[csf]
   Deoxyuridine [extracellular space] <=> Deoxyuridine [csf]

737. D-Fructose exchange (frombloodto[e] (sIEC_EX_fru(e)_[bc])
   D-Fructose [extracellular space] => D-Fructose [bc] Closed in the default model.

738. Transport of D-Fructose via UniportD-Fructose Transport via Sodium Symport (BBB) (BBB_FRU[CSF]upt)
   D-Fructose [bc] => D-Fructose [csf]

739. Exchange of D-Fructose (from[e] tocerebrospinal fluid) (Brain_EX_fru(e)_[csf])
   D-Fructose [extracellular space] <=> D-Fructose [csf]

740. Scord_EX_fru(e)_[csf]
   D-Fructose [extracellular space] <=> D-Fructose [csf]

741. Transport of D-Fructose via UniportD-Fructose Transport via Sodium Symport (BBB) (BBB_FRU[CSF]exp)
   D-Fructose [csf] => D-Fructose [bc]

742. Exchange of D-Fructose (from[e] toblood) (Lung_EX_fru(e)_[bc])
   D-Fructose [extracellular space] <=> D-Fructose [bc]

743. Exchange of D-Fructose (from[e] toblood) (Muscle_EX_fru(e)_[bc])
   D-Fructose [extracellular space] <=> D-Fructose [bc]

744. Exchange of D-Fructose (from[e] toblood) (Heart_EX_fru(e)_[bc])
   D-Fructose [extracellular space] <=> D-Fructose [bc]

745. Exchange of D-Fructose (from[e] toblood) (Agland_EX_fru(e)_[bc])
   D-Fructose [extracellular space] <=> D-Fructose [bc]

746. Exchange of D-Fructose (from[e] toblood) (Urinarybladder_EX_fru(e)_[bc])
   D-Fructose [extracellular space] <=> D-Fructose [bc]

747. Exchange of D-Fructose (from[e] toblood) (Ovary_EX_fru(e)_[bc])
   D-Fructose [extracellular space] <=> D-Fructose [bc]

748. Exchange of D-Fructose (from[e] toblood) (Uterus_EX_fru(e)_[bc])
   D-Fructose [extracellular space] <=> D-Fructose [bc]

749. Exchange of D-Fructose (from[e] toblood) (Cervix_EX_fru(e)_[bc])
   D-Fructose [extracellular space] <=> D-Fructose [bc]

750. Exchange of D-Fructose (from[e] toblood) (RBC_EX_fru(e)_[bc])
   D-Fructose [extracellular space] <=> D-Fructose [bc]

751. Kidney_EX_fru(e)_[bc]
   D-Fructose [bc] => D-Fructose [extracellular space]

752. Exchange of D-Fructose (from[e] toblood) (Kidney_EX_fru(e)_[u])
   D-Fructose [extracellular space] => D-Fructose [compartment u]

753. Exchange of D-Fructose (from[e] toblood) (Bcells_EX_fru(e)_[bc])
   D-Fructose [extracellular space] <=> D-Fructose [bc]

754. Liver_EX_fru(e)_[bc]
   D-Fructose [extracellular space] <=> D-Fructose [bc]

755. Pancreas_EX_fru(e)_[bc]
   D-Fructose [bc] => D-Fructose [extracellular space]

756. Stomach_EX_fru(e)_[bc]
   D-Fructose [extracellular space] <=> D-Fructose [bc]

757. D-Galactose exchange (frombloodto[e] (sIEC_EX_gal(e)_[bc])
   D-Galactose [extracellular space] => D-Galactose [bc] Closed in the default model.

758. Exchange of D-Galactose (from[e] toblood) (Liver_EX_gal(e)_[bc])
   D-Galactose [extracellular space] <=> D-Galactose [bc]

759. Exchange of D-Galactose (frombloodto[e] (Gall_EX_gal(e)_[bc])
   D-Galactose [bc] => D-Galactose [extracellular space]

760. Galactosylceramide SulfotransferaseGalactosylceramide SulfotransferaseTransport of Gal-GlcNac-Gal GlobosideTransport of Gal-GlcNac-Gal Globoside, Golgi ApparatusBeta-Galactosidase, LysosomalBeta-Galactosidase, LysosomalBeta-Galactosidase, LysosomalBeta-Galactosidase, LysosomalBeta-Galactosidase, LysosomalBeta-Galactosidase, LysosomalBeta-Galactosidase, LysosomalBeta-Galactosidase, LysosomalBeta-Galactosidase, LysosomalBeta-Galactosidase, LysosomalBeta-Galactosidase, LysosomalBeta-Galactosidase, LysosomalBeta-Galactosidase, LysosomalBeta-Galactosidase, LysosomalBeta-Galactosidase, LysosomalBeta-Galactosidase, LysosomalBeta-Galactosidase, LysosomalBeta-Galactosidase, LysosomalBeta-Galactosidase, LysosomalGalactocerebrosidaseBlood Group Intracellular TransportBlood Group Intracellular TransportBlood Group Intracellular TransportBlood Group Intracellular TransportBlood Group Intracellular TransportBlood Group Intracellular TransportTransport of Gal-Gal-Gal-Gal-Gal-Glc-CerTransport of Gal-Gal-Gal-Gal-Gal-Glc-CerTransport of Galactosyl Glucosyl CeramideTransport of Galactosyl Glucosyl CeramideBeta-1, 4 N-AcetylgalactosaminyltransferaseBeta-1, 4 N-AcetylgalactosaminyltransferaseBeta-1, 4 N-AcetylgalactosaminyltransferaseBeta-1, 4 N-AcetylgalactosaminyltransferaseUDPgal-Chondroitin Acetylgalactosaminyltransferase I, GolgiUridine Diphosphoacetylgalactosamine-Chondroitin Acetylgalactosaminyltransferase Ii, GolgiUridine Diphosphoacetylgalactosamine-Chondroitin Acetylgalactosaminyltransferase Ii, GolgiUridine Diphosphoacetylgalactosamine-Chondroitin Acetylgalactosaminyltransferase Ii, GolgiUridine Diphosphoacetylgalactosamine-Chondroitin Acetylgalactosaminyltransferase Ii, GolgiGalnac Transferase, Golgi ApparatusD-Galactose:NADP+ 1-OxidoreductaseGalactocerebroside Intracellular TransportGalactocerebroside Intracellular TransportGalactose Transport (Uniport)UDP-D-Galactose:Galactosylxylose Galactosyltransferase, Golgi ApparatusUDP-D-Galactose:D-Xylose Galactosyltransferase, Golgi ApparatusGalactose Efflux from LysosomeTransport of D-Galactose from Extracellular Space to Cytosol of Mucosal Cells in Small IntestineGalactose Transport via Sodium SymportTransport of GalactitolGalactosamine ImportUTP-Glucose-1-Phosphate UridylyltransferaseD-Galactose Transport via Proton SymportGalactokinaseGalactose-1-Phosphate UridylyltransferaseLactosylceramide EndocytosisLactosylceramide EndocytosisGalactocerebroside Intracellular TransportGalactocerebroside Intracellular Transport (BBB) (BBB_GAL[CSF]upt)
   D-Galactose [bc] => D-Galactose [csf]

761. Brain_EX_gal(e)_[csf]
   D-Galactose [extracellular space] <=> D-Galactose [csf]

762. Scord_EX_gal(e)_[csf]
   D-Galactose [extracellular space] <=> D-Galactose [csf]

763. Galactosylceramide SulfotransferaseGalactosylceramide SulfotransferaseTransport of Gal-GlcNac-Gal GlobosideTransport of Gal-GlcNac-Gal Globoside, Golgi ApparatusBeta-Galactosidase, LysosomalBeta-Galactosidase, LysosomalBeta-Galactosidase, LysosomalBeta-Galactosidase, LysosomalBeta-Galactosidase, LysosomalBeta-Galactosidase, LysosomalBeta-Galactosidase, LysosomalBeta-Galactosidase, LysosomalBeta-Galactosidase, LysosomalBeta-Galactosidase, LysosomalBeta-Galactosidase, LysosomalBeta-Galactosidase, LysosomalBeta-Galactosidase, LysosomalBeta-Galactosidase, LysosomalBeta-Galactosidase, LysosomalBeta-Galactosidase, LysosomalBeta-Galactosidase, LysosomalBeta-Galactosidase, LysosomalBeta-Galactosidase, LysosomalGalactocerebrosidaseBlood Group Intracellular TransportBlood Group Intracellular TransportBlood Group Intracellular TransportBlood Group Intracellular TransportBlood Group Intracellular TransportBlood Group Intracellular TransportTransport of Gal-Gal-Gal-Gal-Gal-Glc-CerTransport of Gal-Gal-Gal-Gal-Gal-Glc-CerTransport of Galactosyl Glucosyl CeramideTransport of Galactosyl Glucosyl CeramideBeta-1, 4 N-AcetylgalactosaminyltransferaseBeta-1, 4 N-AcetylgalactosaminyltransferaseBeta-1, 4 N-AcetylgalactosaminyltransferaseBeta-1, 4 N-AcetylgalactosaminyltransferaseUDPgal-Chondroitin Acetylgalactosaminyltransferase I, GolgiUridine Diphosphoacetylgalactosamine-Chondroitin Acetylgalactosaminyltransferase Ii, GolgiUridine Diphosphoacetylgalactosamine-Chondroitin Acetylgalactosaminyltransferase Ii, GolgiUridine Diphosphoacetylgalactosamine-Chondroitin Acetylgalactosaminyltransferase Ii, GolgiUridine Diphosphoacetylgalactosamine-Chondroitin Acetylgalactosaminyltransferase Ii, GolgiGalnac Transferase, Golgi ApparatusD-Galactose:NADP+ 1-OxidoreductaseGalactocerebroside Intracellular TransportGalactocerebroside Intracellular TransportGalactose Transport (Uniport)UDP-D-Galactose:Galactosylxylose Galactosyltransferase, Golgi ApparatusUDP-D-Galactose:D-Xylose Galactosyltransferase, Golgi ApparatusGalactose Efflux from LysosomeTransport of D-Galactose from Extracellular Space to Cytosol of Mucosal Cells in Small IntestineGalactose Transport via Sodium SymportTransport of GalactitolGalactosamine ImportUTP-Glucose-1-Phosphate UridylyltransferaseD-Galactose Transport via Proton SymportGalactokinaseGalactose-1-Phosphate UridylyltransferaseLactosylceramide EndocytosisLactosylceramide EndocytosisGalactocerebroside Intracellular TransportGalactocerebroside Intracellular Transport (BBB) (BBB_GAL[CSF]exp)
   D-Galactose [csf] => D-Galactose [bc]

764. Exchange of D-Galactose (from[e] toblood) (Lung_EX_gal(e)_[bc])
   D-Galactose [extracellular space] <=> D-Galactose [bc]

765. Exchange of D-Galactose (from[e] toblood) (Muscle_EX_gal(e)_[bc])
   D-Galactose [extracellular space] <=> D-Galactose [bc]

766. Exchange of D-Galactose (from[e] toblood) (Skin_EX_gal(e)_[bc])
   D-Galactose [extracellular space] <=> D-Galactose [bc]

767. Exchange of D-Galactose (from[e] toblood) (Adipocytes_EX_gal(e)_[bc])
   D-Galactose [extracellular space] <=> D-Galactose [bc]

768. Exchange of D-Galactose (from[e] toblood) (Heart_EX_gal(e)_[bc])
   D-Galactose [extracellular space] <=> D-Galactose [bc]

769. Exchange of D-Galactose (from[e] toblood) (Agland_EX_gal(e)_[bc])
   D-Galactose [extracellular space] <=> D-Galactose [bc]

770. Exchange of D-Galactose (from[e] toblood) (Urinarybladder_EX_gal(e)_[bc])
   D-Galactose [extracellular space] <=> D-Galactose [bc]

771. Exchange of D-Galactose (from[e] toblood) (Thyroidgland_EX_gal(e)_[bc])
   D-Galactose [extracellular space] <=> D-Galactose [bc]

772. Exchange of D-Galactose (from[e] toblood) (Stomach_EX_gal(e)_[bc])
   D-Galactose [extracellular space] <=> D-Galactose [bc]

773. Exchange of D-Galactose (from[e] toblood) (Ovary_EX_gal(e)_[bc])
   D-Galactose [extracellular space] <=> D-Galactose [bc]

774. Exchange of D-Galactose (from[e] toblood) (Cervix_EX_gal(e)_[bc])
   D-Galactose [extracellular space] <=> D-Galactose [bc]

775. Exchange of D-Galactose (from[e] toblood) (Bcells_EX_gal(e)_[bc])
   D-Galactose [extracellular space] <=> D-Galactose [bc]

776. Exchange of D-Galactose (from[e] toblood) (Nkcells_EX_gal(e)_[bc])
   D-Galactose [extracellular space] <=> D-Galactose [bc]

777. Kidney_EX_gal(e)_[bc]
   D-Galactose [bc] => D-Galactose [extracellular space]

778. Exchange of D-Galactose (from[e] toblood) (Kidney_EX_gal(e)_[u])
   D-Galactose [extracellular space] => D-Galactose [compartment u]

779. Exchange of D-Galactose (from[e] toblood) (Spleen_EX_gal(e)_[bc])
   D-Galactose [extracellular space] <=> D-Galactose [bc]

780. Exchange of D-Galactose (from[e] toblood) (Retina_EX_gal(e)_[bc])
   D-Galactose [extracellular space] <=> D-Galactose [bc]

781. Exchange of D-Galactose (from[e] toblood) (Pthyroidgland_EX_gal(e)_[bc])
   D-Galactose [extracellular space] <=> D-Galactose [bc]

782. Exchange of D-Galactose (from[e] toblood) (Uterus_EX_gal(e)_[bc])
   D-Galactose [extracellular space] <=> D-Galactose [bc]

783. Exchange of D-Galactose (from[e] toblood) (CD4Tcells_EX_gal(e)_[bc])
   D-Galactose [extracellular space] <=> D-Galactose [bc]

784. Exchange of D-Galactose (from[e] toblood) (Platelet_EX_gal(e)_[bc])
   D-Galactose [extracellular space] <=> D-Galactose [bc]

785. Colon_EX_gal(e)_[bc]
   D-Galactose [bc] => D-Galactose [extracellular space]

786. Pancreas_EX_gal(e)_[bc]
   D-Galactose [bc] => D-Galactose [extracellular space]

787. Breast_EX_gal(e)_[bc]
   D-Galactose [extracellular space] <=> D-Galactose [bc]

788. Monocyte_EX_gal(e)_[bc]
   D-Galactose [extracellular space] <=> D-Galactose [bc]

789. RBC_EX_gal(e)_[bc]
   D-Galactose [extracellular space] <=> D-Galactose [bc]

790. D-Glucosamine exchange (frombloodto[e] (sIEC_EX_gam(e)_[bc])
   Glucosamine [extracellular space] => Glucosamine [bc] Closed in the default model.

791. Exchange of D-Glucosamine (frombloodto[e] (Colon_EX_gam(e)_[bc])
   Glucosamine [bc] => Glucosamine [extracellular space]

792. Exchange of D-Glucosamine (from[e] toblood) (Liver_EX_gam(e)_[bc])
   Glucosamine [extracellular space] <=> Glucosamine [bc]

793. Exchange of D-Glucosamine (frombloodto[e] (Pancreas_EX_gam(e)_[bc])
   Glucosamine [bc] => Glucosamine [extracellular space]

794. Exchange of D-Glucosamine (frombloodto[e] (Kidney_EX_gam(e)_[bc])
   Glucosamine [bc] => Glucosamine [extracellular space]

795. Exchange of D-Glucosamine (from[e] toblood) (Kidney_EX_gam(e)_[u])
   Glucosamine [extracellular space] => Glucosamine [compartment u]

796. Exchange of D-Glucosamine (from[e] toblood) (Muscle_EX_gam(e)_[bc])
   Glucosamine [extracellular space] <=> Glucosamine [bc]